Glutathione metabolism in Escherichia coli 042
Subsystem of Escherichia coli 042 (maitevs/proyecto_redes), a genome-scale metabolic model of Escherichia coli 042. It holds 9 reactions and 8 genes.
The model file names no subsystems; reactions are grouped by the subsystem or pathway that their identifiers have in BiGG, VMH, KEGG or MetaCyc, so a group may be only a fragment of its pathway.

- 5-oxoprolinate + ATP-energy + 2 H2O → ADP + L-glutamate + H+ + phosphate in the cytosol. 5-Oxoproline Amidohydrolase (ATP-Hydrolysing) (Ir), encoded by EC042_RS16795 or WP_000105566.1.
- L-glutamate + L-3-Cyanoalanine ⇌ H2O + Gamma-Glutamyl-beta-cyanoalanine in the cytosol. (5-Glutamyl)-peptide:amino-acid 5-glutamyltransferase, encoded by EC042_RS19740.
- L-glutamate + H+ + L-3-Cyanoalanine → CO2 + H2O + Gamma-Glutamyl-3-aminopropiononitrile in the cytosol. (5-Glutamyl)-peptide:amino-acid 5-glutamyltransferase, encoded by EC042_RS19740.
- L-glutamate + L-cysteinylglycine + H+ → H2O + Reduced glutathione in the cytosol. Gamma-glutamyltransferase, encoded by EC042_RS19740.
- 2 Reduced glutathione + Hydrogen peroxide → Oxidized glutathione + 2 H2O in the cytosol. Glutathione Peroxidase, encoded by (EC042_RS09965 or WP_001154182.1) or (WP_001154182.1 or EC042_RS09965).
- 2 Reduced glutathione + NADP+ ⇌ Oxidized glutathione + H+ + NADPH in the cytosol. Glutathione disulfide reductase, encoded by EC042_RS20135.
- 15S-hydroperoxy-eicosatetraenoate + 2 Reduced glutathione ⇌ Oxidized glutathione + H2O + 15S-Hydroxy-5Z,8Z,11Z,13E-Eicosatetraenoate in the cytosol. Glutathione: 15-HPETE oxidoreductase, encoded by EC042_RS09965 or WP_001154182.1.
- (gamma-Glutamylcysteine)n-glycine + Reduced glutathione ⇌ [Glu(-Cys)]n+1-Gly + Glycine in the cytosol. Glutathione:poly(4-glutamyl-cysteinyl)glycine 4-glutamylcysteinyltransferase, encoded by WP_000595102.1.
- N1,N8-Bis(glutathionyl)spermidine + Hydroperoxide ⇌ H2O + ROH + Trypanothione disulfide in the cytosol. Trypanothione:hydroperoxide oxidoreductase, encoded by WP_001068682.1.

Genes: EC042_RS09965, WP_001154182.1, EC042_RS16795, WP_000105566.1, EC042_RS19740, EC042_RS20135, WP_000595102.1, WP_001068682.1